# Chlorocyclohexane and chlorobenzene degradation - Pseudomonas simiae PICF7
KEGG pathway pff00361
Organism: Pseudomonas simiae PICF7 (Prokaryotes > Bacteria > other Gammaproteobacteria > Pseudomonas)
The steps and any description are KEGG's general ones. This genome's genes are matched to them by orthology.
Only part of this genome's gene assignments is listed here.
Class: Metabolism > Xenobiotics biodegradation and metabolism

[Reactions]
- 3-Chloro-cis,cis-muconate => Protoanemonin. 3-Chloro-cis,cis-muconate <=> Protoanemonin + Hydrochloric acid + CO2 (R05390, EC 5.5.1.1). Catalysed by muconate cycloisomerase: PFLUOLIPICF712805.
